Glycerophospholipid metabolism in Leishmania major strain Friedlin
Subsystem of iAC560 (opencobra/m_model_collection), a genome-scale metabolic model of Leishmania major strain Friedlin. It holds 25 reactions and 20 genes.
The model file names no subsystems; reactions are grouped by the subsystem or pathway that their identifiers have in BiGG, VMH, KEGG or MetaCyc, so a group may be only a fragment of its pathway.

- 0.01 1 2 Diacylglycerol L major + ATP => ADP + 0.01 phosphatidate + H in the mitochondria. diacylglycerol kinase (L. major), encoded by LmjF35.5370 or LmjF16.1290.
- 0.01 phosphatidate + CTP + H => 0.01 CDP diacylglycerol L major + Diphosphate in the mitochondria. phosphatidate cytidylyltransferase (L. major), encoded by LmjF26.1620.
- 0.01 CDP diacylglycerol L major + sn Glycerol 3 phosphate => 0.01 Phosphatidylglycerophosphate L major + CMP + H in the mitochondria. CDPdiacylglycerol:sn-glycerol-3-phosphate 3-phosphatidyltransferase, encoded by LmjF07.0200.
- 0.01 Phosphatidylglycerophosphate L major + H2O => 0.01 phosphatidylglycerol L major + Phosphate in the mitochondria. phosphatidylglycerol phosphate phosphatase A (L. major), mitochondrial, no gene assigned.
- 0.01 CDP diacylglycerol L major + 0.01 phosphatidylglycerol L major => 0.01 Cardiolipin L major + CMP + H in the mitochondria. cardiolipin synthase (L. major), mitochondrial, encoded by LmjF34.2110.
- 0.29 Linoleoyl CoA n C1829 12CoA + 0.08 gamma Linoyl CoA n C1836 9 12CoA + 0.33 Oleoyl CoA n C1819CoA + 0.09 Palmitoyl CoA n C160CoA + 0.03 Tetradecanoyl CoA n C140CoA + Dihydroxyacetone phosphate + 0.1 Stearyl CoA n C180CoA + 0.08 alpha Linoyl CoA n C1839 12 15CoA => 0.01 Glycerone phosphate L major + CoA in the glycosome. Acyl-CoA:glycerone-phosphate O-acyltransferase, encoded by LmjF34.1090.
- Ethanolamine phosphate + CTP + H => CDPethanolamine + Diphosphate in the mitochondria. ethanolamine-phosphate cytidylyltransferase, encoded by LmjF32.0890.
- CDPethanolamine + 0.01 1 2 Diacylglycerol L major => 0.01 phosphatidylethanolamine + CMP + H in the mitochondria. Ethanolaminephosphotransferase (L. major), encoded by LmjF36.5900.
- 0.1 Stearyl CoA n C180CoA + 0.08 gamma Linoyl CoA n C1836 9 12CoA + 0.29 Linoleoyl CoA n C1829 12CoA + 0.03 Tetradecanoyl CoA n C140CoA + 0.08 alpha Linoyl CoA n C1839 12 15CoA + sn Glycerol 3 phosphate + 0.09 Palmitoyl CoA n C160CoA + 0.33 Oleoyl CoA n C1819CoA => CoA + 0.01 1 Acyl sn glycerol 3 phosphate L major in the mitochondria. glycerol-3-phosphate acyltransferase (L. major), encoded by LmjF34.1090.
- 0.1 Stearyl CoA n C180CoA + 0.08 gamma Linoyl CoA n C1836 9 12CoA + 0.01 1 Acyl sn glycerol 3 phosphate L major + 0.03 Tetradecanoyl CoA n C140CoA + 0.08 alpha Linoyl CoA n C1839 12 15CoA + 0.29 Linoleoyl CoA n C1829 12CoA + 0.09 Palmitoyl CoA n C160CoA + 0.33 Oleoyl CoA n C1819CoA => CoA + 0.01 phosphatidate in the mitochondria. 1-acylglycerol-3-phosphate O-acyltransferase (L. major), encoded by LmjF32.1960.
- H2O + sn Glycero 3 phosphocholine => sn Glycerol 3 phosphate + H + Choline in the cytosol. Glycerophosphodiester phosphodiesterase (sn-Glycero-3-phosphocholine) (EC 3.1.4.2, 3.1.4.46), encoded by LmjF36.5960 or LmjF28.2100.
- ATP + Choline => H + ADP + Choline phosphate in the cytosol. Choline kinase (EC 2.7.1.32), encoded by LmjF35.1470.
- CTP + H + Choline phosphate => Diphosphate + CDPcholine in the cytosol. choline phosphate cytididyltransferase (EC 2.7.7.15), encoded by LmjF18.1330.
- 0.08 alpha Linoyl CoA n C1839 12 15CoA + 0.03 Tetradecanoyl CoA n C140CoA + 0.08 gamma Linoyl CoA n C1836 9 12CoA + 0.1 Stearyl CoA n C180CoA + 0.29 Linoleoyl CoA n C1829 12CoA + 0.33 Oleoyl CoA n C1819CoA + sn Glycerol 3 phosphate + 0.09 Palmitoyl CoA n C160CoA => 0.01 1 Acyl sn glycerol 3 phosphate L major + CoA in the cytosol. glycerol-3-phosphate acyltransferase (L. major), encoded by LmjF34.1090.
- 0.08 alpha Linoyl CoA n C1839 12 15CoA + 0.03 Tetradecanoyl CoA n C140CoA + 0.08 gamma Linoyl CoA n C1836 9 12CoA + 0.1 Stearyl CoA n C180CoA + 0.29 Linoleoyl CoA n C1829 12CoA + 0.33 Oleoyl CoA n C1819CoA + 0.01 1 Acyl sn glycerol 3 phosphate L major + 0.09 Palmitoyl CoA n C160CoA => 0.01 phosphatidate + CoA in the cytosol. 1-acylglycerol-3-phosphate O-acyltransferase (L. major), encoded by LmjF32.1960.
- CTP + H + 0.01 phosphatidate => Diphosphate + 0.01 CDP diacylglycerol L major in the cytosol. phosphatidate cytidylyltransferase (L. major), encoded by LmjF26.1620.
- H2O + sn Glycero 3 phosphoethanolamine => Ethanolamine + sn Glycerol 3 phosphate + H in the cytosol. Glycerophosphodiester phosphodiesterase (Glycerophosphoethanolamine) (EC 3.1.4.2, 3.1.4.46), encoded by LmjF28.2100 or LmjF36.5960.
- Ethanolamine + ATP => H + ADP + Ethanolamine phosphate in the cytosol. ethanolamine kinase, encoded by LmjF27.1420.
- CTP + H + Ethanolamine phosphate => Diphosphate + CDPethanolamine in the cytosol. ethanolamine-phosphate cytidylyltransferase, encoded by LmjF32.0890.
- 0.01 1 2 Diacylglycerol L major + CDPethanolamine => H + CMP + 0.01 phosphatidylethanolamine in the cytosol. Ethanolaminephosphotransferase (L. major), encoded by LmjF36.5900.
- 0.01 phosphatidylserine L major + H => 0.01 phosphatidylethanolamine + CO2 in the mitochondria. Phosphatidylserine decarboxylase (L. major), encoded by LmjF35.4590.
- 0.08 alpha Linoyl CoA n C1839 12 15CoA + 0.03 Tetradecanoyl CoA n C140CoA + 0.08 gamma Linoyl CoA n C1836 9 12CoA + 0.1 Stearyl CoA n C180CoA + 0.33 Oleoyl CoA n C1819CoA + 0.29 Linoleoyl CoA n C1829 12CoA + 0.01 1 2 Diacylglycerol L major + 0.09 Palmitoyl CoA n C160CoA => 0.01 Triglyceride L major + CoA in the cytosol. Phospholipid:1,2-diacyl-sn-glycerol O-acyltransferase, encoded by LmjF09.1040.
- 0.01 Triglyceride L major + H2O => 0.03 tetradecanoate C140 + 0.33 octadecenoate n C181 + 0.08 Alpha linolenic acid 183 + 0.1 octadecanoate n C180 + 0.08 Gamma linolenic acid 183 + 0.29 octadecdienoate n C182 + 0.09 hexadecanoate n C160 + H + 0.01 1 2 Diacylglycerol L major in the cytosol. Lipase, encoded by LmjF31.0830 or LmjF31.0840 or LmjF31.2460.
- H2O + 0.01 1 2 Diacylglycerol L major => 0.03 tetradecanoate C140 + 0.33 octadecenoate n C181 + 0.08 Alpha linolenic acid 183 + 0.1 octadecanoate n C180 + 0.08 Gamma linolenic acid 183 + 0.29 octadecdienoate n C182 + 0.09 hexadecanoate n C160 + H + 0.01 monoacylglycerol L major in the cytosol. Lipase, encoded by LmjF31.0830 or LmjF31.0840 or LmjF31.2460.
- H2O + 0.01 monoacylglycerol L major => Glycerol + 0.33 octadecenoate n C181 + 0.08 Alpha linolenic acid 183 + 0.1 octadecanoate n C180 + 0.08 Gamma linolenic acid 183 + 0.03 tetradecanoate C140 + 0.29 octadecdienoate n C182 + 0.09 hexadecanoate n C160 + H in the cytosol. Glycerol-ester acylhydrolase (monoacylglycerol lipase), encoded by LmjF31.1140.